A KEGG organism pathway
Organism: Metallosphaera sedula MJ1HA (Prokaryotes > Archaea > Thermoproteota > Metallosphaera)
The steps and any description are KEGG's general ones. This genome's genes are matched to them by orthology.

## Reactions
  D-Ribose 5-phosphate + D-Glyceraldehyde 3-phosphate + L-Glutamine => Pyridoxal phosphate. D-Ribose 5-phosphate + D-Glyceraldehyde 3-phosphate + L-Glutamine <=> Pyridoxal phosphate + L-Glutamate + 3 H2O + Orthophosphate (R10089, EC 4.3.3.6). Catalysed by pyridoxal 5'-phosphate synthase pdxS subunit: MJ1HA_2191; pyridoxal 5'-phosphate synthase pdxT subunit: MJ1HA_2192.
  O-Phospho-4-hydroxy-L-threonine => 4-Hydroxy-L-threonine. O-Phospho-4-hydroxy-L-threonine + H2O <=> 4-Hydroxy-L-threonine + Orthophosphate (R05086, EC 4.2.3.1). Catalysed by threonine synthase: MJ1HA_1613, MJ1HA_1932.

Name of this pathway: Vitamin B6 metabolism - Metallosphaera sedula MJ1HA
KEGG pathway memj00750
Class: Metabolism > Metabolism of cofactors and vitamins

## Modules complete in this genome
  Pyridoxal phosphate biosynthesis, R5P + glyceraldehyde-3P + glutamine => pyridoxal-P (M00916)
